Inositol phosphate metabolism in Bifidobacterium breve MCC 1128
Subsystem of AGORA2 Bifidobacterium breve MCC 1128, a genome-scale metabolic model of Bifidobacterium breve MCC 1128, version 2.01. It holds 3 reactions and 1 gene.

- H2O + 1D-myo-inositol 1-phosphate(2-) => myo-inositol + phosphate in the cytosol. Myo-Inositol 1-Phosphatase (EC 3.1.3.25), encoded by BBM1128_RS06320.
- H2O + 1D-myo-inositol 3-phosphate(2-) => myo-inositol + phosphate in the cytosol. Myo-Inositol 3-Phosphatase (EC 3.1.3.25), encoded by BBM1128_RS06320.
- H2O + 1D-myo-inositol 4-phosphate(2-) => myo-inositol + phosphate in the cytosol. Myo-Inositol 4-Phosphatase (EC 3.1.3.25), encoded by BBM1128_RS06320.